Lactobacillus salivarius strain KLW008 (Tjmoutinho/Lactobacillus): Terpenoid backbone biosynthesis
Organism: Ligilactobacillus salivarius
8 reactions and 8 genes.
The model file names no subsystems; reactions are grouped by the subsystem or pathway that their identifiers have in BiGG, VMH, KEGG or MetaCyc, so a group may be only a fragment of its pathway.

reaction | equation | compartment | EC | gene rule | PMID
ATP:(R)-mevalonate 5-phosphotransferase | ATP + Mevalonic acid <=> ADP + H+ + 5-phosphomevalonate | cytosol | 2.7.1.36 | 1624__SBML_DOTbSBML_DOT__peg_._1605 or 1624__SBML_DOTbSBML_DOT__peg_._216 | -
ATP:(R)-5-phosphomevalonate phosphotransferase | ATP + H+ + 5-phosphomevalonate <=> ADP + 5-diphosphomevalonate | cytosol | 2.7.4.2 | 1624__SBML_DOTbSBML_DOT__peg_._1603 | -
ATP:(R)-5-diphosphomevalonate carboxy-lyase (adding ATP; isopentenyl-diphosphate-forming) | ATP + 5-diphosphomevalonate => ADP + Phosphate + CO2 + Isopentenyldiphosphate | cytosol | 4.1.1.33 | 1624__SBML_DOTbSBML_DOT__peg_._1604 | -
Isopentenyl-diphosphate delta3-delta2-isomerase | Isopentenyldiphosphate <=> DMAPP | cytosol | 5.3.3.2 | 1624__SBML_DOTbSBML_DOT__peg_._1602 | -
Dimethylallyl-diphosphate:isopentenyl-diphosphate | Isopentenyldiphosphate + DMAPP => PPi + H+ + Geranyldiphosphate | cytosol | 2.5.1.1 | 1624__SBML_DOTbSBML_DOT__peg_._953 | -
Geranyl-diphosphate:isopentenyl-diphosphate geranyltrans-transferase | Isopentenyldiphosphate + Geranyldiphosphate => PPi + H+ + Farnesyldiphosphate | cytosol | 2.5.1.10 | 1624__SBML_DOTbSBML_DOT__peg_._953 or 1624__SBML_DOTbSBML_DOT__peg_._953 | -
Undecaprenyl diphosphate synthase | 8 Isopentenyldiphosphate + Farnesyldiphosphate <=> 8 PPi + 8 H+ + Bactoprenyl diphosphate | cytosol | 2.5.1.31 | 1624__SBML_DOTbSBML_DOT__peg_._871 | -
(R)-Mevalonate:NAD+ oxidoreductase (CoA-acetylating) | 2 NAD + CoA + Mevalonic acid <=> 2 NADH + 2 H+ + HMG-CoA | cytosol | 1.1.1.88 | 1624__SBML_DOTbSBML_DOT__peg_._1833 | -

Genes: 1624__SBML_DOTbSBML_DOT__peg_._1602, 1624__SBML_DOTbSBML_DOT__peg_._1604, 1624__SBML_DOTbSBML_DOT__peg_._1605, 1624__SBML_DOTbSBML_DOT__peg_._216, 1624__SBML_DOTbSBML_DOT__peg_._1833, 1624__SBML_DOTbSBML_DOT__peg_._953, 1624__SBML_DOTbSBML_DOT__peg_._1603, 1624__SBML_DOTbSBML_DOT__peg_._871